One subsystem of newOryzae (nachonase/corOryzae), a genome-scale metabolic model of an organism or community that the file does not name: 18 reactions and 54 genes.

1. 1,2-diacyl-sn-glycerol 3-phosphate phosphohydrolase, EC 3.1.3.4
   h2o + phosphatidate => diacylglycerol + phosphate  (cytosol)
   Genes: OAory_01025140
   Note: Included by getModelFromHomology

2. 1-acylglycerol-3-phosphate acyltransferase, EC 2.3.1.20
   acyl-[acp] + diacylglycerol => acyl-carrier protein + triacylglycerol  (cytosol)
   Genes: OAory_01094180
   Note: Included by getModelFromHomology

3. triacylglycerol acylhydrolase, EC 3.1.1.3
   h2o + triacylglycerol => diacylglycerol + free fatty acids  (cytosol)
   Genes: OAory_01034780 or OAory_01098030
   Note: Included by getModelFromHomology

4. 1,2-diacyl-sn-glycerol acylhydrolase, EC 3.1.1.3
   diacylglycerol + h2o => free fatty acids + acylglycerol  (cytosol)
   Genes: OAory_01034780 or OAory_01098030
   Note: Included by getModelFromHomology

5. 1-acylglycerol acylhydrolase, EC 3.1.1.23
   h2o + acylglycerol => free fatty acids + glycerol  (cytosol)
   Genes: OAory_01100800
   Note: Included by getModelFromHomology

6. glycerol:NAD+ 2-oxidoreductase, EC 1.1.1.6
   glycerol + nad(+) => glycerone + nadh  (cytosol)
   Genes: OAory_01012060 or OAory_01020590 or OAory_01024850 or OAory_01032880 or OAory_01040800 or OAory_01049030 or OAory_01053260 or OAory_01057750 or OAory_01080100 or OAory_01092470 or OAory_01096620 or OAory_01103660
   Note: Included by getModelFromHomology

7. glycerol dehydrogenase (NADP), EC 1.1.1.72
   glycerone + nadph => glycerol + nadp(+)  (cytosol)
   Genes: OAory_01012060 or OAory_01024850 or OAory_01040800 or OAory_01049030 or OAory_01053260 or OAory_01057750 or OAory_01080100 or OAory_01092470 or OAory_01103660
   Note: Included by getModelFromHomology

8. ATP:glycerol 3-phosphotransferase, EC 2.7.1.30
   atp + glycerol => adp + glycerol 3-phosphate  (cytosol)
   Genes: OAory_01057570 or OAory_01110460
   Note: Included by getModelFromHomology

9. sn-glycerol-3-phosphate phosphohydrolase, EC 3.1.3.21
   glycerol 3-phosphate + h2o => glycerol + phosphate  (cytosol)
   Genes: OAory_01027100 or OAory_01104250
   Note: Included by getModelFromHomology

10. UDPgalactose:1,2-diacylglycerol 3-beta-D-galactosyltransferase, EC 2.4.1.46
   udp + d-galactosyldiacylglycerol <=> diacylglycerol + udp-d-galactose  (cytosol)
   Genes: OAory_01017620 or OAory_01026580 or OAory_01030190 or OAory_01039940 or OAory_01041390 or OAory_01042950 or OAory_01048330 or OAory_01052120 or OAory_01056980 or OAory_01069410 or OAory_01074820 or OAory_01076240 or OAory_01083290 or OAory_01091680 or OAory_01107770 or OAory_01109300
   Note: Included by getModelFromHomology

11. galactolipid galactosyltransferase, EC 2.4.1.241
   udp-d-galactose + d-galactosyldiacylglycerol <=> udp + digalactosyl-diacylglycerol  (cytosol)
   Genes: OAory_01017620 or OAory_01026580 or OAory_01030190 or OAory_01039940 or OAory_01041390 or OAory_01042950 or OAory_01048330 or OAory_01052120 or OAory_01056980 or OAory_01069410 or OAory_01074820 or OAory_01076240 or OAory_01083290 or OAory_01091680 or OAory_01107770 or OAory_01109300
   Note: Included by getModelFromHomology

12. triacylglycerol acylhydrolase, EC 3.1.1.3
   h2o + triacylglycerol => fatty acid + 1,2-diacyl-sn-glycerol  (cytosol)
   Genes: OAory_01000430 or OAory_01028520 or OAory_01091860 or OAory_01102450
   Note: Included by getModelFromHomology

13. phosphatidate phosphatase, EC 3.1.3.4
   h2o + acylglycerol 3-phosphate => acylglycerol + phosphate  (cytosol)
   Genes: OAory_01025140
   Note: Included by getModelFromHomology

14. NAD-dependent alcohol dehydrogenase, EC 1.1.1.1
   d-glyceraldehyde + nadh => glycerol + nad(+)  (cytosol)
   Genes: OAory_01012690 or OAory_01048490 or OAory_01054780 or OAory_01112540
   Note: Included by getModelFromHomology

15. glycerol:NADP+ oxidoreductase, EC 1.1.1.2, 1.1.1.72
   d-glyceraldehyde + nadph => glycerol + nadp(+)  (cytosol)
   Genes: OAory_01002560 or OAory_01012060 or OAory_01026470 or OAory_01040800 or OAory_01043040 or OAory_01049030 or OAory_01053260 or OAory_01057750 or OAory_01060160 or OAory_01092470 or OAory_01102500
   Note: Included by getModelFromHomology

16. ATP:(R)-glycerate 3-phosphotransferase, EC 2.7.1.31
   atp + d-glycerate => 3-phospho-d-glycerate + adp  (cytosol)
   Genes: OAory_01090050
   Note: Included by getModelFromHomology

17. 1,2-diacyl-sn-glycerol 3-phosphate phosphohydrolase, EC 3.1.3.4, 3.1.3.81
   h2o + phosphatidate => phosphate + 1,2-diacyl-sn-glycerol  (cytosol)
   Genes: OAory_01025140 or OAory_01062470
   Note: Included by getModelFromHomology

18. acyl-CoA:1-acyl-sn-glycerol-3-phosphate 2-O-acyltransferase, EC 2.3.1.51
   CoA + phosphatidate => acyl-coa + 1-acyl-sn-glycerol 3-phosphate  (cytosol)
   Genes: OAory_01014740 or OAory_01023760 or OAory_01028520 or OAory_01094180
   Note: Included by getModelFromHomology

Subsystem: Glycerolipid metabolism